Path2Models BMID000000140669: genome-scale metabolic model of Acaryochloris marina (strain MBIC 11017)
Generated automatically from KEGG and MetaCyc with the SuBliMinaL Toolbox for the Path2Models project (PMID 24180668). The file also holds 2019 placeholder transport steps without genes, one for each metabolite, which are not listed.

The model has 2029 reactions, 3975 metabolites and 1874 genes. Metabolites by compartment: intracellular 1971, extracellular 1971, biomass 33.
The model assigns no subsystems; reactions are grouped by the KEGG pathway of their KEGG reaction, so a group may be only a fragment of its pathway. Arrows are two-way because the pipeline did not curate directions.

Subsystems (reactions, genes):
- Reactions with no subsystem: 832, 810
- Purine metabolism: 83, 121
- Pyrimidine metabolism: 71, 79
- Porphyrin and chlorophyll metabolism: 68, 90
- Arginine and proline metabolism: 55, 75
- Fatty acid biosynthesis: 44, 20
- Glycolysis / Gluconeogenesis: 42, 86
- Pyruvate metabolism: 40, 67
- Amino sugar and nucleotide sugar metabolism: 35, 63
- Cysteine and methionine metabolism: 35, 47
- Glycine, serine and threonine metabolism: 34, 49
- Ubiquinone and other terpenoid-quinone biosynthesis: 33, 38
- Methane metabolism: 31, 73
- Phenylalanine, tyrosine and tryptophan biosynthesis: 30, 45
- Alanine, aspartate and glutamate metabolism: 29, 54
- Pentose phosphate pathway: 27, 57
- Starch and sucrose metabolism: 27, 39
- Nitrogen metabolism: 27, 45
- Carotenoid biosynthesis: 27, 18
- Glyoxylate and dicarboxylate metabolism: 26, 51
- Fatty acid degradation: 25, 22
- Aminoacyl-tRNA biosynthesis: 25, 58
- Valine, leucine and isoleucine biosynthesis: 24, 27
- Carbon fixation in photosynthetic organisms: 23, 49
- Folate biosynthesis: 23, 25
- Citrate cycle (TCA cycle): 22, 26
- Carbon fixation pathways in prokaryotes: 21, 47
- One carbon pool by folate: 21, 20
- Fatty acid elongation: 20, 6
- Pantothenate and CoA biosynthesis: 20, 34
- Nicotinate and nicotinamide metabolism: 20, 26
- Tyrosine metabolism: 19, 17
- Terpenoid backbone biosynthesis: 19, 28
- Glutathione metabolism: 17, 38
- Fructose and mannose metabolism: 16, 36
- Butanoate metabolism: 16, 21
- Phenylalanine metabolism: 16, 22
- Glycerophospholipid metabolism: 16, 28
- Biotin metabolism: 16, 13
- Vitamin B6 metabolism: 15, 16
- Lysine biosynthesis: 14, 20
- Peptidoglycan biosynthesis: 14, 21
- Galactose metabolism: 13, 18
- Valine, leucine and isoleucine degradation: 13, 16
- Tryptophan metabolism: 13, 19
- Glycerolipid metabolism: 13, 18
- Histidine metabolism: 13, 27
- Chlorocyclohexane and chlorobenzene degradation: 13, 3
- Riboflavin metabolism: 13, 17
- Sulfur metabolism: 12, 25
- Lipopolysaccharide biosynthesis: 12, 16
- Cyanoamino acid metabolism: 11, 20
- Selenocompound metabolism: 11, 16
- Thiamine metabolism: 11, 14
- Biosynthesis of unsaturated fatty acids: 10, 17
- alpha-Linolenic acid metabolism: 10, 6
- Steroid degradation: 10, 2
- Lysine degradation: 8, 7
- Propanoate metabolism: 8, 13
- Benzoate degradation: 8, 8
- Streptomycin biosynthesis: 8, 23
- D-Glutamine and D-glutamate metabolism: 7, 22
- Chloroalkane and chloroalkene degradation: 7, 6
- Taurine and hypotaurine metabolism: 6, 10
- Aminobenzoate degradation: 6, 8
- Lipoic acid metabolism: 6, 4
- Inositol phosphate metabolism: 5, 9
- beta-Alanine metabolism: 5, 7
- Styrene degradation: 5, 9
- Sesquiterpenoid and triterpenoid biosynthesis: 5, 3
- Phenylpropanoid biosynthesis: 5, 3
- Pentose and glucuronate interconversions: 4, 7
- C5-Branched dibasic acid metabolism: 4, 9
- Isoquinoline alkaloid biosynthesis: 4, 4
- Polyketide sugar unit biosynthesis: 4, 13
- Sphingolipid metabolism: 4, 2
- Naphthalene degradation: 4, 4
- Ascorbate and aldarate metabolism: 3, 4
- Glucosinolate biosynthesis: 3, 7
- Betalain biosynthesis: 3, 2
- Tropane, piperidine and pyridine alkaloid biosynthesis: 3, 5
- Dioxin degradation: 3, 4
- Xylene degradation: 3, 3
- Fluorobenzoate degradation: 3, 3
- Butirosin and neomycin biosynthesis: 3, 7
- Toluene degradation: 3, 2
- Nitrotoluene degradation: 3, 3
- Retinol metabolism: 3, 3
- Steroid hormone biosynthesis: 3, 1
- Biosynthesis of siderophore group nonribosomal peptides: 2, 6
- Tetracycline biosynthesis: 2, 5
- Biosynthesis of type II polyketide products: 2, 2
- Geraniol degradation: 2, 1
- Penicillin and cephalosporin biosynthesis: 2, 3
- D-Alanine metabolism: 2, 6
- Steroid biosynthesis: 2, 1
- Atrazine degradation: 1, 6
- Aflatoxin biosynthesis: 1, 4
- Novobiocin biosynthesis: 1, 2
- Benzoxazinoid biosynthesis: 1, 3
- Biosynthesis of vancomycin group antibiotics: 1, 4
- Arachidonic acid metabolism: 1, 2
- Linoleic acid metabolism: 1, 4
- Zeatin biosynthesis: 1, 1
- N-Glycan biosynthesis: 1, 1
- Phosphonate and phosphinate metabolism: 1, 1
- Biosynthesis of ansamycins: 1, 1
- Limonene and pinene degradation: 1, 2
- Ethylbenzene degradation: 1, 2
- Caprolactam degradation: 1, 1
- Brassinosteroid biosynthesis: 1, 1
- Primary bile acid biosynthesis: 1, 0
- Drug metabolism - other enzymes: 1, 2
- Indole alkaloid biosynthesis: 1, 1
- Polycyclic aromatic hydrocarbon degradation: 1, 1
- Insect hormone biosynthesis: 1, 0

Biomass reaction BIOMASS_REACTION: glycine + L-tyrosine zwitterion + L-aspartate(1-) + L-lysinium(1+) + L-threonine zwitterion + L-isoleucine zwitterion + L-leucine zwitterion + L-valine zwitterion + L-argininium(1+) + L-asparagine zwitterion + glutamate(1-) + L-glutamine zwitterion + L-proline + L-histidine zwitterion + L-alanine zwitterion + L-serine + L-cysteine zwitterion + L-methionine zwitterion + L-phenylalanine + L-tryptophan zwitterion + AMP + GMP(3-) + CMP + UMP(2-) + dAMP + dGMP(2-) + dCMP(2-) + dTMP + glycogen + ATP => ADP + phosphate + biomass